Organism: Homo sapiens
Category: Metabolic

Reactions:
1. NADH + Dihydroxyacetone phosphate + Hydrogen Ion => NAD + Glycerol 3-phosphate; enzyme: Glycerol-3-phosphate dehydrogenase [NAD(+)], cytoplasmic (GPD1)
2. Meadoyl-CoA + Glycerol 3-phosphate => Coenzyme A + LPA(20:3(5Z,8Z,11Z)/0:0); enzyme: Glycerol-3-phosphate acyltransferase 1, mitochondrial (GPAM)
3. Arachidonyl-CoA + LPA(20:3(5Z,8Z,11Z)/0:0) => Coenzyme A + PA(20:3(5Z,8Z,11Z)/20:4(5Z,8Z,11Z,14Z)); enzyme: 1-acyl-sn-glycerol-3-phosphate acyltransferase alpha (AGPAT1)
4. PA(20:3(5Z,8Z,11Z)/20:4(5Z,8Z,11Z,14Z)) + Water => DG(20:3(5Z,8Z,11Z)/20:4(5Z,8Z,11Z,14Z)/0:0) + Phosphate; enzyme: Phosphatidate phosphatase LPIN1 (LPIN1)
5. Clupanodonoyl-CoA + DG(20:3(5Z,8Z,11Z)/20:4(5Z,8Z,11Z,14Z)/0:0) => Coenzyme A + TG(20:3(5Z,8Z,11Z)/20:4(5Z,8Z,11Z,14Z)/22:5(7Z,10Z,13Z,16Z,19Z)); enzyme: Diacylglycerol O-acyltransferase 1 (DGAT1)

Linked pathways:
Glycolysis via Dihydroxyacetone phosphate

Proteins:
Glycerol-3-phosphate acyltransferase 1, mitochondrial (GPAM, Q9HCL2); Glycerol-3-phosphate dehydrogenase [NAD(+)], cytoplasmic (GPD1, P21695); 1-acyl-sn-glycerol-3-phosphate acyltransferase alpha (AGPAT1, Q99943); Diacylglycerol O-acyltransferase 1 (DGAT1, O75907); Phosphatidate phosphatase LPIN1 (LPIN1, Q14693)

Metabolites:
Arachidonyl-CoA; Clupanodonoyl-CoA; Coenzyme A; DG(20:3(5Z,8Z,11Z)/20:4(5Z,8Z,11Z,14Z)/0:0); Dihydroxyacetone phosphate; Glycerol 3-phosphate; Hydrogen Ion; LPA(20:3(5Z,8Z,11Z)/0:0); Meadoyl-CoA; NAD; NADH; PA(20:3(5Z,8Z,11Z)/20:4(5Z,8Z,11Z,14Z)); Phosphate; TG(20:3(5Z,8Z,11Z)/20:4(5Z,8Z,11Z,14Z)/22:5(7Z,10Z,13Z,16Z,19Z)); Water

Description:
A triglyceride (TG, triacylglycerol, TAG, or triacylglyceride) is an ester derived from glycerol and three fatty acids. Triglycerides are the main constituents of body fat in humans and other animals, as well as vegetable fat. They are also present in the blood to enable the bidirectional transference of adipose fat and blood glucose from the liver, and are a major component of human skin oils. (Wikipedia) De novo biosynthesis of triglycerides is also known as the phosphatidic acid pathway, and it is mainly associated with the liver and adipose tissue. All membrane-localized enzymes are coloured dark green in the image. First, dihydroxyacetone phosphate (or glycerone phosphate) from glycolysis is used by the cytosolic enzyme glycerol-3-phosphate dehydrogenase [NAD(+)] to synthesize sn-glycerol 3-phosphate. Second, the mitochondrial outer membrane enzyme glycerol-3-phosphate acyltransferase esterifies an acyl-group to the sn-1 position of sn-glycerol 3-phosphate to form 1-acyl-sn-glycerol 3-phosphate (lysophosphatidic acid or LPA). The next three steps are localized to the endoplasmic reticulum membrane. The enzyme 1-acyl-sn-glycerol-3-phosphate acyltransferase converts LPA into phosphatidic acid (1,2-diacyl-sn-glycerol 3-phosphate) by esterifying an acyl-group to the sn-2 position of the glycerol backbone. Next, magnesium-dependent phosphatidate phosphatase catalyzes the conversion of phosphatidic acid into diacylglycerol. Last, the enzyme diacylglycerol O-acyltransferase synthesizes triacylglycerol from diacylglycerol and a fatty acyl-CoA.

References:
PMID 18238778, PMID 21873652, PMID 16214399, PMID 8944226, PMID 24549054, PMID 7772607, PMID 14702039, PMID 17974005

Pathway: De Novo Triacylglycerol Biosynthesis TG(20:3(5Z,8Z,11Z)/20:4(5Z,8Z,11Z,14Z)/22:5(7Z,10Z,13Z,16Z,19Z)) (SMP0023262, PW024137)